Glutathione metabolism in Escherichia coli EC1735
Subsystem of AGORA2 Escherichia coli EC1735, a genome-scale metabolic model of Escherichia coli EC1735, version 2.01. It holds 12 reactions and 24 genes.

- L-cysteinylglycine + H2O -> L-cysteine + Glycine in the cytosol. Alanyl Aminopeptidase (Cys-Gly) (EC 3.4.11.1, 3.4.11.2, 3.4.11.23, 3.4.13.-, 3.4.13.18), encoded by (BE10_RS23670 or WP_001018194.1) or BE10_RS00640 or BE10_RS01040 or BE10_RS19605 or BE10_RS23180 or (BE10_RS28755 or BE10_RS28750) or (BE10_RS09545 or WP_000133587.1) or (BE10_RS28750 or BE10_RS24820 or BE10_RS28755).
- ATP + L-cysteine + L-glutamate -> ADP + gamma-L-Glutamyl-L-cysteine + H+ + phosphate in the cytosol. Gamma-Glutamylcysteine Synthetase (EC 6.3.2.2), encoded by BE10_RS08875 or WP_000611787.1.
- ATP + gamma-L-Glutamyl-L-cysteine + Glycine -> ADP + Reduced glutathione + H+ + phosphate in the cytosol. Glutathione Synthetase (EC 6.3.2.3), encoded by BE10_RS07580 or WP_000593272.1.
- 15(S)-HPETE(1-) + 2 Reduced glutathione <-> Oxidized glutathione + H2O + (15S)-15-Hydroxy-5,8,11-cis-13-trans-eicosatetraenoate in the cytosol. Glutathione: 15-HPETE oxidoreductase, encoded by WP_001154193.1 or BE10_RS14100.
- 2 Reduced glutathione + NADP+ <-> Oxidized glutathione + H+ + NADPH in the cytosol. glutathione disulfide reductase (EC 1.8.1.7), encoded by BE10_RS04955.
- 2 Reduced glutathione + Hydrogen peroxide -> Oxidized glutathione + 2 H2O in the cytosol. Glutathione Peroxidase (EC 1.11.1.9), encoded by (WP_001154193.1 or BE10_RS14100) or (WP_001154193.1 or BE10_RS14100).
- (gamma-Glutamylcysteine)n-glycine + Reduced glutathione <-> [Glu(-Cys)]n+1-Gly + Glycine in the cytosol. Glutathione:poly(4-glutamyl-cysteinyl)glycine 4-glutamylcysteinyltransferase, encoded by WP_000595063.1.
- 5-oxoprolinate + ATP + 2 H2O -> ADP + L-glutamate + H+ + phosphate in the cytosol. 5-Oxoproline Amidohydrolase (ATP-Hydrolysing) (Ir) (EC 3.5.2.9), encoded by WP_000105566.1 or BE10_RS07625.
- L-3-Cyanoalanine + L-glutamate + H+ <-> gamma-Glutamyl-beta-cyanoalanine + H2O in the cytosol. (5-Glutamyl)-peptide:amino-acid 5-glutamyltransferase (EC 2.3.2.2), encoded by BE10_RS05340.
- L-3-Cyanoalanine + L-glutamate + 2 H+ -> gamma-Glutamyl-3-aminopropiononitrile + CO2 + H2O in the cytosol. (5-Glutamyl)-peptide:amino-acid 5-glutamyltransferase (EC 2.3.2.2), encoded by BE10_RS05340.
- L-cysteinylglycine + L-glutamate -> Reduced glutathione + H2O in the cytosol. Gamma-glutamyltransferase (EC 2.3.2.2), encoded by BE10_RS05340.
- N1,N8-Bis(glutathionyl)spermidine + Hydroperoxide <-> H2O + ROH + Trypanothione disulfide in the cytosol. trypanothione:hydroperoxide oxidoreductase, encoded by WP_000152320.1 or WP_001068682.1.

Genes: BE10_RS05340, BE10_RS23670, WP_001018194.1, BE10_RS00640, BE10_RS01040, BE10_RS19605, BE10_RS23180, BE10_RS28755, BE10_RS28750, BE10_RS09545, WP_000133587.1, BE10_RS24820, BE10_RS08875, WP_000611787.1, WP_001154193.1, BE10_RS14100, BE10_RS04955, BE10_RS07580, WP_000593272.1, WP_000105566.1, BE10_RS07625, WP_000595063.1, WP_000152320.1, WP_001068682.1